One subsystem of AGORA2 Lachnospira multipara D15d, a genome-scale metabolic model of Lachnospira multipara D15d, version 2.01: 11 reactions and 8 genes.
Reactions are grouped by the subsystem they have in other AGORA2 strains.

1. 3,4-Dihydroxy-2-butanone-4-phosphate synthase, EC 4.1.99.12
   D-ribulose 5-phosphate(2-) → 3,4-dihydroxy-2-butanone 4-phosphate + Formate + H+  (cytoplasm)
   Genes: C4S25_RS07860 and C4S25_RS07860
   MetaNetX MNXR26412

2. riboflavin synthase, EC 2.5.1.9
   4-(1-D-Ribitylamino)-5-aminouracil + 3,4-dihydroxy-2-butanone 4-phosphate → 6,7-Dimethyl-8-(1-D-ribityl)lumazine + 2 H2O + phosphate  (cytoplasm)
   Genes: C4S25_RS07855
   MetaNetX MNXR82301

3. riboflavin synthase, EC 2.5.1.9
   2 6,7-Dimethyl-8-(1-D-ribityl)lumazine → 4-(1-D-Ribitylamino)-5-aminouracil + Riboflavin  (cytoplasm)
   Genes: C4S25_RS07865
   MetaNetX MNXR84099

4. Riboflavin Kinase, EC 2.7.1.26
   ATP + Riboflavin → ADP + FMN + H+  (cytoplasm)
   Genes: C4S25_RS00085 and C4S25_RS00085
   KEGG R00549; MetaNetX MNXR103429

5. FMN Adenylyltransferase, EC 2.7.7.2
   ATP + FMN + H+ → FAD + Diphosphate  (cytoplasm)
   Genes: C4S25_RS00085 and C4S25_RS00085
   Rhea 17240; KEGG R00161; MetaNetX MNXR95501

6. Ferroxidase, EC 1.16.3.1
   4 Fe2+ + 4 H+ + O2 → 4 Fe3+ + 2 H2O  (cytoplasm)
   Genes: C4S25_RS04730
   MetaNetX MNXR2250

7. GTP cyclohydrolase II, EC 3.5.4.25
   GTP + 3 H2O → 2,5-Diamino-6-hydroxy-4-(5-phosphoribosylamino)-pyrimidine + Formate + 2 H+ + Diphosphate  (cytoplasm)
   Genes: C4S25_RS07860
   MetaNetX MNXR2835

8. diaminohydroxyphosphoribosylaminopyrimidine deaminase, EC 3.5.4.26
   2,5-Diamino-6-hydroxy-4-(5-phosphoribosylamino)-pyrimidine + H2O + H+ → 5-Amino-6-(5-phosphoribosylamino)uracil + Ammonium  (cytoplasm)
   Genes: C4S25_RS07870 and C4S25_RS07870
   MetaNetX MNXR82287

9. 5-amino-6-(5-phosphoribosylamino)uracil reductase, EC 1.1.1.193
   5-Amino-6-(5-phosphoribosylamino)uracil + H+ + NADPH → 5-Amino-6-(5-phosphoribitylamino)uracil + NADP+  (cytoplasm)
   Genes: C4S25_RS07870
   MetaNetX MNXR745

10. pyrimidine phosphatase, EC 3.1.3.-
   5-Amino-6-(5-phosphoribitylamino)uracil + H2O → 4-(1-D-Ribitylamino)-5-aminouracil + phosphate  (cytoplasm)
   MetaNetX MNXR4352

11. GTP diphosphokinase, EC 2.7.6.5
   ATP + GTP → AMP + Guanosine 3-diphosphate 5-triphosphate + H+  (cytoplasm)
   Genes: C4S25_RS02395 or C4S25_RS10060
   MetaNetX MNXR69192

Genes: C4S25_RS07870, C4S25_RS07860, C4S25_RS04730, C4S25_RS00085, C4S25_RS02395, C4S25_RS10060, C4S25_RS07855, C4S25_RS07865

Subsystem: Vitamin B2 metabolism